One subsystem of blankName (saracardoso/Metabolic_Models), a genome-scale metabolic model of Homo sapiens: 230 reactions and 97 genes (part 1 of 2).

- cholesterol + H+ + NADPH + O2 → 7alpha-hydroxycholesterol + H2O + NADP+ in the endoplasmic reticulum. MAR01581 (EC 1.14.13.17), encoded by CYP7A1. PMID 1591235, 2106520, 7288293. Closed in the default model.
- 7alpha-hydroxycholesterol + NAD+ → 7alpha-hydroxycholest-4-en-3-one + H+ + NADH in the endoplasmic reticulum. MAR01584 (EC 1.1.1.181), encoded by HSD3B7. Closed in the default model.
- 7alpha-hydroxycholest-4-en-3-one + H+ + NADPH + O2 → 7alpha,12alpha-dihydroxycholest-4-en-3-one + H2O + NADP+ in the endoplasmic reticulum. MAR01589 (EC 1.14.13.95), encoded by CYP8B1. PMID 1591235, 6806291. Closed in the default model.
- 7alpha-hydroxycholest-4-en-3-one + H+ + NADH + O2 → 7alpha,12alpha-dihydroxycholest-4-en-3-one + H2O + NAD+ in the endoplasmic reticulum. MAR01590 (EC 1.14.13.95), encoded by CYP8B1. Closed in the default model.
- 7alpha-hydroxycholesterol + NADP+ → 7alpha-hydroxycholest-4-en-3-one + H+ + NADPH in the endoplasmic reticulum. MAR01585 (EC 1.1.1.181), encoded by HSD3B7. PMID 12679481. Closed in the default model.
- 7alpha,12alpha-dihydroxycholest-4-en-3-one + H+ + NADPH → 7alpha,12alpha-dihydroxy-5beta-cholestan-3-one + NADP+ in the cytosol. MAR01595 (EC 1.3.1.3, 1.3.99.6), encoded by AKR1D1. PMID 7508385. Closed in the default model.
- 7alpha,12alpha-dihydroxy-5beta-cholestan-3-one + H+ + NADH → 5beta-cholestan-3alpha,7alpha,12alpha-triol + NAD+ in the cytosol. MAR01598 (EC 1.1.1.50), encoded by AKR1C4. PMID 1591235, 3459552. Closed in the default model.
- 5beta-cholestan-3alpha,7alpha,12alpha-triol + H+ + NADPH + O2 → 5beta-cholestane-3alpha,7alpha,12alpha,26-tetrol + H2O + NADP+ in the cytosol. MAR01604 (EC 1.14.13.15), encoded by CYP27A1. PMID 1591235, 271969, 4026854, 7077149. Closed in the default model.
- 5beta-cholestane-3alpha,7alpha,12alpha,26-tetrol + NAD+ → 3alpha,7alpha,12alpha-trihydroxy-5beta-cholestan-26-al + H+ + NADH in the cytosol. MAR01608 (EC 1.14.13.15), encoded by CYP27A1. PMID 1591235, 6338006. Closed in the default model.
- 3alpha,7alpha,12alpha-trihydroxy-5beta-cholestan-26-al + H2O + NAD+ → 3alpha,7alpha,12alpha-trihydroxy-5beta-cholestanate + 2 H+ + NADH in the cytosol. MAR01611 (EC 1.14.13.15), encoded by CYP27A1. PMID 1591235, 5723340, 5914340. Closed in the default model.
- 3alpha,7alpha,12alpha-trihydroxy-5beta-cholestanate + ATP + CoA → 25(R)THCA-CoA + AMP + PPi in the cytosol. MAR01627 (EC 6.2.1.7), encoded by SLC27A5 or SLC27A2. PMID 10479480, 10749848, 11980911.
- 3alpha,7alpha,12alpha-trihydroxy-5beta-cholestanate + 2 H+ + NADH → H2O + NAD+ + 3alpha,7alpha,12alpha-trihydroxy-5beta-cholestan-27-al in the cytosol. Aldehyde Dehydrogenase (NAD+) (EC 1.2.1.3), encoded by ALDH3A1 or ALDH9A1. PMID 1591235. Closed in the default model.
- H2O + NADP+ + 3alpha,7alpha,12alpha-trihydroxy-5beta-cholestan-27-al → 3alpha,7alpha,12alpha-trihydroxy-5beta-cholestanate + 2 H+ + NADPH in the cytosol. RE2626C, no gene assigned. PMID 9210654, 9660774. Closed in the default model.
- 3alpha,7alpha,12alpha-trihydroxy-5beta-cholestan-26-al + H+ + NADH → 5beta-cholestane-3alpha,7alpha,12alpha,27-tetraol + NAD+ in the cytosol. MAR01803 (EC 1.14.13.15), encoded by CYP27A1. PMID 9660774. Closed in the default model.
- 5beta-cholestane-3alpha,7alpha,12alpha,27-tetraol + H+ + NADPH + O2 → 5beta-cholestane-3alpha,7alpha,12alpha,27,27-pentaol + H2O + NADP+ in the cytosol. MAR01804 (EC 1.14.13.-), encoded by CYP2E1 or CYP27A1. PMID 9210654, 9660774. Closed in the default model.
- 5beta-cholestane-3alpha,7alpha,12alpha,27,27-pentaol → H2O + 3alpha,7alpha,12alpha-trihydroxy-5beta-cholestan-27-al in the cytosol. RE3252C, no gene assigned. PMID 9210654, 9660774. Closed in the default model.
- 5beta-cholestane-3alpha,7alpha,12alpha,26-tetrol + H+ + NADPH + O2 → 5beta-cholestane-3alpha,7alpha,12alpha,27,27-pentaol + H2O + NADP+ in the cytosol. RE3251C, no gene assigned. PMID 9210654, 9660774. Closed in the default model.
- 7alpha,12alpha-dihydroxy-5beta-cholestan-3-one + H+ + NADPH → 5beta-cholestan-3alpha,7alpha,12alpha-triol + NADP+ in the cytosol. MAR01599 (EC 1.1.1.50, 1.1.1.213), encoded by AKR1C2 or AKR1C1 or AKR1C3 or AKR1C4. PMID 1591235, 3459552. Closed in the default model.
- 5beta-cholestan-3alpha,7alpha,12alpha-triol + H+ + NADPH + O2 → 5beta-cholestane-3alpha,7alpha,12alpha,26-tetrol + H2O + NADP+ in the mitochondria. MAR01605 (EC 1.14.13.15), encoded by CYP27A1. PMID 1708392, 2019602, 9660774. Closed in the default model.
- 5beta-cholestane-3alpha,7alpha,12alpha,26-tetrol + NAD+ → 3alpha,7alpha,12alpha-trihydroxy-5beta-cholestan-26-al + H+ + NADH in the mitochondria. MAR01609 (EC 1.14.13.15), encoded by CYP27A1. Closed in the default model.
- 3alpha,7alpha,12alpha-trihydroxy-5beta-cholestan-26-al + NADH + O2 → 3alpha,7alpha,12alpha-trihydroxy-5beta-cholestanate + H2O + NAD+ in the mitochondria. MAR01613 (EC 1.14.13.15), encoded by CYP27A1. Closed in the default model.
- 3alpha,7alpha,12alpha-trihydroxy-5beta-cholestan-27-al + H2O + NADP+ ⇌ 3alpha,7alpha,12alpha-trihydroxy-5beta-cholestanate + 2 H+ + NADPH in the mitochondria. RE2626M, encoded by CYP27A1. PMID 9210654, 9660774.
- 3alpha,7alpha,12alpha-trihydroxy-5beta-cholestanate + 2 H+ + NADH → 3alpha,7alpha,12alpha-trihydroxy-5beta-cholestan-27-al + H2O + NAD+ in the mitochondria. Aldehyde Dehydrogenase (NAD+) (EC 1.2.1.3), encoded by ALDH2 or ALDH1B1 or ALDH7A1. PMID 1591235. Closed in the default model.
- 3alpha,7alpha,12alpha-trihydroxy-5beta-cholestan-27-al + H+ + NADH ⇌ 5beta-cholestane-3alpha,7alpha,12alpha,27-tetraol + NAD+ in the mitochondria. MAR01806 (EC 1.14.13.15), encoded by CYP27A1. PMID 9660774.
- 5beta-cholestan-3alpha,7alpha,12alpha-triol + H+ + NADPH + O2 ⇌ 5beta-cholestane-3alpha,7alpha,12alpha,27-tetraol + H2O + NADP+ in the mitochondria. MAR01802 (EC 1.14.13.-), encoded by CYP2E1 or CYP27A1. PMID 9660774, 9660774, 9210654.
- 5beta-cholestane-3alpha,7alpha,12alpha,27-tetraol + H+ + NADPH + O2 → 5beta-cholestane-3alpha,7alpha,12alpha,27,27-pentaol + H2O + NADP+ in the mitochondria. MAR01805 (EC 1.14.13.-), encoded by CYP2E1 or CYP27A1. PMID 9210654, 9660774. Closed in the default model.
- 3alpha,7alpha,12alpha-trihydroxy-5beta-cholestan-27-al + H2O → 5beta-cholestane-3alpha,7alpha,12alpha,27,27-pentaol in the mitochondria. MAR01807 (EC 1.14.13.15), encoded by CYP27A1. PMID 9210654, 9660774. Closed in the default model.
- 3alpha,7alpha,12alpha-trihydroxy-5beta-cholestan-26-al + NADPH + O2 → 3alpha,7alpha,12alpha-trihydroxy-5beta-cholestanate + H2O + NADP+ in the mitochondria. MAR01614 (EC 1.14.13.15), encoded by CYP27A1. PMID 1708392, 9660774. Closed in the default model.
- 5beta-cholestane-3alpha,7alpha,12alpha,26-tetrol + NADP+ → 3alpha,7alpha,12alpha-trihydroxy-5beta-cholestan-26-al + H+ + NADPH in the mitochondria. MAR01610 (EC 1.14.13.15), encoded by CYP27A1. PMID 1708392, 9660774. Closed in the default model.
- 5beta-cholestane-3alpha,7alpha,12alpha,26-tetrol + NAD+ → 3alpha,7alpha,12alpha-trihydroxy-5beta-cholestan-27-al + H+ + NADH in the mitochondria. RE2625M (EC 1.14.13.67), encoded by CYP27A1. PMID 9660774. Closed in the default model.
- 5beta-cholestane-3alpha,7alpha,12alpha,26-tetrol + H+ + NADPH + O2 → 5beta-cholestane-3alpha,7alpha,12alpha,27,27-pentaol + H2O + NADP+ in the mitochondria. RE3251M, encoded by CYP27A1. PMID 9210654, 9660774. Closed in the default model.
- 3alpha,7alpha,12alpha-trihydroxy-5beta-cholestanate + ATP + CoA → 25(R)THCA-CoA + AMP + PPi in the endoplasmic reticulum. MAR01624 (EC 6.2.1.7), encoded by SLC27A5 or SLC27A2. PMID 10198260, 3183523, 8301225. Closed in the default model.
- 3alpha,7alpha,12alpha-trihydroxy-5beta-cholestanate + ATP + CoA → 25(R)THCA-CoA + AMP + PPi in the peroxisome. MAR01625 (EC 6.2.1.7), encoded by SLC27A5 or SLC27A2.
- 25(R)THCA-CoA → 25(S)THCA-CoA in the peroxisome. MAR01632 (EC 5.1.99.4), encoded by AMACR. PMID 11864182, 11060344, 10709654, 11060344, 11060344.
- 25(S)THCA-CoA + FADH2 + O2 → 3alpha,7alpha,12alpha-trihydroxy-5beta-cholest-24-enoyl-CoA + FAD + 2 H2O in the peroxisome. MAR01638 (EC 1.3.3.6, 1.17.99.-), encoded by ACOX3 or ACOX1.
- 3alpha,7alpha,12alpha-trihydroxy-5beta-cholest-24-enoyl-CoA + H2O → (24R,25R)3alpha,7alpha,12alpha,24-tetrahydroxy-5beta-cholestanoyl-CoA in the peroxisome. MAR01642 (EC 4.2.1.107), encoded by ACAA1 and EHHADH and HSD17B4. PMID 8902629.
- (24R,25R)3alpha,7alpha,12alpha,24-tetrahydroxy-5beta-cholestanoyl-CoA + NAD+ → 3alpha,7alpha,12alpha-trihydroxy-5beta-24-oxocholestanoyl-CoA + H+ + NADH in the peroxisome. MAR01646 (EC 1.1.1.35, 1.1.1.211), encoded by ACAA1 and EHHADH and HSD17B4. PMID 11330072.
- 3alpha,7alpha,12alpha-trihydroxy-5beta-24-oxocholestanoyl-CoA + CoA → choloyl-CoA + propanoyl-CoA in the peroxisome. MAR01652 (EC 2.3.1.176, 2.3.1.16), encoded by ACAA1 or SCP2 or MYO5B. PMID 1121274, 11356164, 6378901.
- choloyl-CoA + H2O → cholate + CoA + H+ in the peroxisome. MAR01663 (EC 3.1.2.27), encoded by ACOT8. PMID 11454857, 10944470, 10817395, 11673457.
- choloyl-CoA + taurine → CoA + taurocholate in the peroxisome. MAR01667 (EC 2.3.1.65), encoded by BAAT. PMID 10884298, 12239217, 12543708, 15026425, 3741411, 6884990. Closed in the default model.
- choloyl-CoA + glycine → CoA + glycocholate in the peroxisome. Bile Acid Coenzyme A: Amino Acid N-Acyltransferase (EC 2.3.1.65), encoded by BAAT. Closed in the default model.
- 3alpha,7alpha,12alpha-trihydroxy-5beta-cholest-24-enoyl-CoA + H+ + NADPH + O2 → 3alpha,7alpha,12alpha-trihydroxy-5beta-24-oxocholestanoyl-CoA + H2O + NADP+ in the peroxisome. Hydroxysteroid (17-Beta) Dehydrogenase 4 (EC 3.10.1.1), encoded by HSD17B4. Closed in the default model.
- 25(S)THCA-CoA + O2 → 3alpha,7alpha,12alpha-trihydroxy-5beta-cholest-24-enoyl-CoA + H2O2 in the peroxisome. MAR01639 (EC 1.3.3.6, 1.17.99.-), encoded by ACOX3 or ACOX1. PMID 11356170, 8943006. Closed in the default model.
- 25(R)THCA-CoA → 25(S)THCA-CoA in the mitochondria. MAR01635 (EC 5.1.99.4), encoded by AMACR. PMID 11864182, 11060344, 10709654, 11060344, 11060344.
- 25(S)THCA-CoA + O2 → 3alpha,7alpha,12alpha-trihydroxy-5beta-cholest-24-enoyl-CoA + H2O2 in the mitochondria. MAR01637 (EC 1.3.3.6, 1.17.99.-), encoded by ACOX3 or ACOX1. PMID 10709654.
- 3alpha,7alpha,12alpha-trihydroxy-5beta-24-oxocholestanoyl-CoA + CoA → choloyl-CoA + propanoyl-CoA in the mitochondria. MAR01653 (EC 2.3.1.176, 2.3.1.16), encoded by ACAA1 or SCP2 or MYO5B. PMID 1121274, 11356164, 6378901.
- choloyl-CoA + H2O → cholate + CoA + H+ in the mitochondria. MAR01662 (EC 3.1.2.27), encoded by ACOT8. PMID 11454857, 10944470, 10817395, 11673457.
- H2O + propanoyl-CoA → CoA + H+ + propanoate in the mitochondria. MAR03799 (EC 3.1.2.2), encoded by ACOT7 or ACOT2 or BAAT or ACOT4 or ACOT1 or ACOT6. PMID 11013297, 11013297. Closed in the default model.
- ATP [cytosol] + choloyl-CoA [cytosol] + H2O [cytosol] → ADP [cytosol] + choloyl-CoA [peroxisome] + H+ [cytosol] + Pi [cytosol]. MAR01659, encoded by IDH3G or PDZD4 or ABCD1 or SLC6A8 or PNCK or DUSP9 or SSR4 or SRPK3 or BCAP31 or PLXNB3 or L1CAM. PMID 18619829. Closed in the default model.
- choloyl-CoA + H2O → cholate + CoA + H+ in the cytosol. MAR01660 (EC 3.1.2.27), encoded by ACOT8. PMID 10884298.
- cholate + H2O + NADP+ → 3alpha,12alpha-dihydroxy-5beta-cholanate + H+ + NADPH + O2 in the cytosol. MAR01830 (EC 1.14.13.17), encoded by CYP7A1. PMID 12393855, 11344576. Closed in the default model.
- 3alpha,12alpha-dihydroxy-5beta-cholanate + ATP + CoA ⇌ AMP + deoxycholoyl-CoA + PPi in the cytosol. MAR01832 (EC 6.2.1.7), encoded by SLC27A5 or SLC27A2. PMID 6639941.
- CoA + H+ + taurodeoxycholate ⇌ deoxycholoyl-CoA + taurine in the cytosol. MAR01835 (EC 2.3.1.65), encoded by BAAT. PMID 11980911, 11980911, 10884298.
- deoxycholoyl-CoA + glycine → CoA + glycodeoxycholate in the cytosol. MAR10069, no gene assigned. Closed in the default model.
- glycodeoxycholate + PAPS → H+ + PAP + Glycodeoxycholic acid 3-sulfate in the cytosol. Glycodeoxycholic acid sulfotransferase (EC 2.8.2.14), encoded by SULT2A1. PMID 16949895, 19131563, 25210150. Closed in the default model.
- PAPS + taurolithocholate ⇌ H+ + PAP + sulfotaurolithocholate in the cytosol. MAR01843 (EC 2.8.2.14), encoded by SULT2A1.
- choloyl-CoA + taurine → CoA + taurocholate in the cytosol. MAR01668 (EC 2.3.1.65), encoded by BAAT. PMID 10884298, 12239217, 12543708, 15026425, 3741411, 6884990.
- PAPS + taurocholate → H+ + PAP + Taurocholic acid 3-sulfate in the cytosol. Taurocholic acid sulfotransferase (EC 2.8.2.14), encoded by SULT2A1. PMID 16949895, 19131563, 25210150. Closed in the default model.
- chenodeoxycholoyl-CoA + taurine → CoA + taurochenodeoxycholate in the cytosol. MAR01723 (EC 2.3.1.65), encoded by BAAT. PMID 12810727, 6884990.
- NADPH + O2 + taurochenodeoxycholate → H2O + NADP+ + Taurohyocholic acid; N-(3alpha,6alpha,7alpha-Trihydroxy-5beta-cholan-24-oyl)taurine in the cytosol. Taurochenodeoxycholic acid 6alpha-hydroxylase (EC 1.14.13.97), encoded by CYP3A4. PMID 10216279, 17263554. Closed in the default model.
- PAPS + taurochenodeoxycholate → H+ + PAP + Taurochenodeoxycholic acid 3-sulfate in the cytosol. Taurochenodeoxycholic acid sulfotransferase (EC 2.8.2.14), encoded by SULT2A1. PMID 16949895, 19131563, 25210150. Closed in the default model.
- AMP + H+ + PPi + taurolithocholate ⇌ ATP + lithocholate + taurine in the cytosol. MAR01841 (EC 6.2.1.-, 2.3.1.65), encoded by BAAT. PMID 11980911, 11980911.
- 2 H+ + lithocholate + NADPH + O2 → H2O + hyodeoxycholate + NADP+ in the cytosol. MAR01838 (EC 1.14.13.97), encoded by CYP3A4. Closed in the default model.
- hyodeoxycholate + UDP-glucuronate → H+ + UDP + Hyodeoxycholic acid-24glucuronide, HDCA-24G in the cytosol. UDP-Glucuronosyltransferase (UGT) cytosolic (hyodeoxycholic acid) (EC 2.4.1.17), encoded by UGT2A3 or UGT2A1 or UGT1A3. PMID 10529008, 8244999, 21995321, 23756265. Closed in the default model.
- hyodeoxycholate + UDP-glucuronate → H+ + UDP + Hyodeoxycholic acid-6glucuronide, HDCA-6G in the cytosol. UDP-Glucuronosyltransferase (UGT) cytosolic (hyodeoxycholic acid) (EC 2.4.1.17), encoded by UGT2A3 or UGT2B4 or UGT2B7 or UGT2A1. PMID 10529008, 8244999, 23756265. Closed in the default model.
- ATP + CoA + hyodeoxycholate → AMP + H+ + PPi + hyodeoxycholoyl-CoA in the cytosol. MAR10121 (EC 6.2.1.7), no gene assigned. Closed in the default model.
- H2O + hyodeoxycholoyl-CoA → CoA + hyodeoxycholate in the cytosol. MAR10122, no gene assigned. Closed in the default model.
- taurine + hyodeoxycholoyl-CoA → CoA + H+ + tauro-hyodeoxycholic acid in the cytosol. MAR10123, no gene assigned. Closed in the default model.
- glycine + hyodeoxycholoyl-CoA → CoA + H+ + glycohyodeoxycholic acid in the cytosol. MAR10124, no gene assigned. Closed in the default model.
- H+ + lithocholate + NADPH + O2 → 3alpha,12alpha-dihydroxy-5beta-cholanate + H2O + NADP+ in the cytosol. MAR01839 (EC 1.14.13.95), encoded by CYP8B1. PMID 11980911.
- 3alpha,12alpha-dihydroxy-5beta-cholanate + glycine + H+ → glycodeoxycholate + H2O in the cytosol. MAR01834 (EC 3.5.1.24), no gene assigned. Closed in the default model.
- 3alpha,12alpha-dihydroxy-5beta-cholanate + H+ + NADPH + O2 → 2 H2O + NADP+ + 3-dehydro-Deoxycholate in the cytosol. 3-dehydro-deoxycholic acid formation (EC 1.14.13.97), encoded by CYP3A4. PMID 15708356, 17263554. Closed in the default model.
- 3alpha,12alpha-dihydroxy-5beta-cholanate + UDP-glucuronate → UDP + Deoxycholic acid-24glucuronide, CDA-24G in the cytosol. UDP-Glucuronosyltransferase (UGT) cytosolic (deoxycholic acid) (EC 2.4.1.17), encoded by UGT2B7 or UGT2A1. PMID 23756265, 21995321. Closed in the default model.
- 3alpha,12alpha-dihydroxy-5beta-cholanate + UDP-glucuronate → UDP + Deoxycholic acid-3glucuronide, CDA-3G in the cytosol. UDP-Glucuronosyltransferase (UGT) cytosolic (deoxycholic acid) (EC 2.4.1.17), encoded by UGT2B7 or UGT2A1. PMID 23756265, 21995321. Closed in the default model.
- 3alpha,12alpha-dihydroxy-5beta-cholanate + PAPS → H+ + PAP + Deoxycholic acid 3-sulfate in the cytosol. Deoxycholic acid sulfotransferase (EC 2.8.2.14), encoded by SULT2A1. PMID 16949895, 19131563, 25210150. Closed in the default model.
- AMP + glycolithocholate + H+ + PPi ⇌ ATP + glycine + lithocholate in the cytosol. MAR01844 (EC 6.2.1.-, 2.3.1.65), encoded by BAAT. PMID 11980911, 11980911.
- choloyl-CoA + glycine → CoA + glycocholate in the cytosol. MAR01670 (EC 2.3.1.65), encoded by BAAT. PMID 10884298, 12239217, 12543708, 15026425, 3741411, 6884990.
- glycocholate + PAPS → H+ + PAP + Glycocholic acid 3-sulfate in the cytosol. Glycocholic acid sulfotransferase (EC 2.8.2.14), encoded by SULT2A1. PMID 16949895, 19131563, 25210150. Closed in the default model.
- chenodeoxycholoyl-CoA + glycine → CoA + glycochenodeoxycholate in the cytosol. MAR01722 (EC 2.3.1.65), encoded by BAAT. PMID 12810727, 6884990. Closed in the default model.
- glycochenodeoxycholate + PAPS → H+ + PAP + Glycochenodeoxycholic acid 3-sulfate in the cytosol. Glycochenodeoxycholic acid sulfotransferase (EC 2.8.2.14), encoded by SULT2A1. PMID 16949895, 19131563, 25210150. Closed in the default model.
- glycine + Ursodeoxycholyl Coenzyme A → CoA + glycoursodeoxycholate in the cytosol. Formation of Glycoursodeoxycholate, encoded by BAAT. PMID 11344576, 6631218.
- ATP [cytosol] + glycoursodeoxycholate [cytosol] + H2O [cytosol] → ADP [cytosol] + glycoursodeoxycholate [extracellular] + H+ [cytosol] + Pi [cytosol]. Transport of Bile Acid, Glycoursodeoxycholate, Active Transport, encoded by ABCB11 or ABCC3 or ABCC11. PMID 19498215. Closed in the default model.
- glycoursodeoxycholate + PAPS → H+ + PAP + Glycoursodeoxycholic acid 3-sulfate in the cytosol. Glycoursodeoxycholic acid sulfotransferase (EC 2.8.2.14), encoded by SULT2A1. PMID 16949895, 19131563, 25210150. Closed in the default model.
- glycine + hyocholoyl-CoA → CoA + H+ + glycohyocholic acid in the cytosol. MAR10108, no gene assigned. PMID 12810727, 6884990. Closed in the default model.
- glycine + dehydrocholoyl-CoA → CoA + H+ + glycodehydrocholic acid in the cytosol. MAR10114, no gene assigned. PMID 12810727, 6884990. Closed in the default model.
- glycine + ursodeoxycholoyl-CoA → CoA + glycoursodeoxycholate in the cytosol. MAR10131, no gene assigned. Closed in the default model.
- H+ + lithocholate + NADPH + O2 → 2 H2O + NADP+ + 3-dehydro-Lithocholate in the cytosol. 3-dehydro-lithocholic acid formation (EC 1.14.13.97), encoded by CYP3A4. PMID 15708356, 17263554. Closed in the default model.
- lithocholate + UDP-glucuronate → UDP + Lithocholic acid-24glucuronide, CDCA-24G in the cytosol. UDP-Glucuronosyltransferase (UGT) cytosolic (lithocholic acid) (EC 2.4.1.17), encoded by UGT2A3 or UGT2B7 or UGT2A1 or UGT1A3. PMID 17058234, 23756265, 25210150. Closed in the default model.
- lithocholate + UDP-glucuronate → UDP + Lithocholic acid-3glucuronide, CDCA-3G in the cytosol. UDP-Glucuronosyltransferase (UGT) cytosolic (lithocholic acid) (EC 2.4.1.17), encoded by UGT2A3 or UGT2B7 or UGT2A1. PMID 17058234, 23756265, 25210150, 16749861, 10529008, 21995321. Closed in the default model.
- lithocholate + PAPS → H+ + PAP + Lithocholic acid 3-sulfate in the cytosol. Lithocholic acid sulfotransferase (EC 2.8.2.14), encoded by SULT2A1. PMID 16949895, 19131563, 25210150. Closed in the default model.
- taurine + Ursodeoxycholyl Coenzyme A → CoA + tauroursodeoxycholate in the cytosol. Formation of Tauroursodeoxycholate, encoded by BAAT. PMID 11344576, 6631218. Closed in the default model.
- ATP [cytosol] + H2O [cytosol] + tauroursodeoxycholate [cytosol] → ADP [cytosol] + H+ [cytosol] + Pi [cytosol] + tauroursodeoxycholate [extracellular]. Transport of Bile Acid, Tauroursodeoxycholate, Active Transport, encoded by ABCB11 or ABCC3 or ABCC11. PMID 19498215. Closed in the default model.
- PAPS + tauroursodeoxycholate → H+ + PAP + Tauroursodeoxycholic acid 3-sulfate in the cytosol. Tauroursodeoxycholic acid sulfotransferase (EC 2.8.2.14), encoded by SULT2A1. PMID 16949895, 19131563, 25210150. Closed in the default model.
- taurine + omega-muricholoyl-CoA → CoA + H+ + tauro-omega-muricholic acid in the cytosol. MAR10099, no gene assigned. PMID 12810727, 6884990. Closed in the default model.
- taurine + hyocholoyl-CoA → CoA + H+ + taurohyocholic acid in the cytosol. MAR10107, no gene assigned. PMID 12810727, 6884990. Closed in the default model.
- taurine + dehydrocholoyl-CoA → CoA + H+ + taurodehydrocholic acid in the cytosol. MAR10113, no gene assigned. PMID 12810727, 6884990. Closed in the default model.
- taurine + ursodeoxycholoyl-CoA → CoA + tauroursodeoxycholate in the cytosol. MAR10130, no gene assigned.
- cholate + H+ + NADPH + O2 → 2 H2O + NADP+ + 3-Dehydrocholic acid; 3oxo-7alpha,12alpha-Dihydroxy-5beta-cholan-24-oic acid in the cytosol. 3-dehydrocholic acid formation (EC 1.14.13.97), encoded by CYP3A4. PMID 15708356, 17263554. Closed in the default model.
- cholate + UDP-glucuronate → UDP + Cholic acid-24glucuronide, CA-24G in the cytosol. UDP-Glucuronosyltransferase (UGT) cytosolic (cholic acid) (EC 2.4.1.17), encoded by UGT2A1. PMID 10529008, 8244999, 21995321, 23756265. Closed in the default model.
- cholate + PAPS → H+ + PAP + Cholic acid 3-sulfate in the cytosol. Cholic acid sulfotransferase (EC 2.8.2.14), encoded by SULT2A1. PMID 16949895, 19131563, 25210150. Closed in the default model.
- 7alpha-hydroxycholest-4-en-3-one + H+ + NADPH → 7alpha-hydroxy-5beta-cholestan-3-one + NADP+ in the cytosol. MAR01673 (EC 1.3.1.3, 1.3.99.6), encoded by AKR1D1. PMID 7508385. Closed in the default model.
- 7alpha-hydroxy-5beta-cholestan-3-one + H+ + NADPH → 5beta-cholestane-3alpha,7alpha-diol + NADP+ in the cytosol. MAR01676 (EC 1.1.1.213, 1.1.1.50), encoded by AKR1C2 or AKR1C1 or AKR1C3 or AKR1C4. PMID 1554355, 1591235, 3459552. Closed in the default model.
- 5beta-cholestane-3alpha,7alpha-diol + H+ + NADPH + O2 → 5beta-cholestane-3alpha,7alpha,26-triol + H2O + NADP+ in the cytosol. MAR01681 (EC 1.14.13.15), encoded by CYP27A1. PMID 1708392, 2019602, 9660774. Closed in the default model.
- 5beta-cholestane-3alpha,7alpha-diol + H+ + NADPH + O2 → H2O + NADP+ + 5beta-cholestane-3alpha,7alpha,27-triol in the cytosol. RE1826C (EC 1.1.1.1), no gene assigned. PMID 11454857. Closed in the default model.
- NAD+ + 5beta-cholestane-3alpha,7alpha,27-triol → 3alpha,7alpha-dihydroxy-5beta-cholestan-26-al + H+ + NADH in the cytosol. RE1804C (EC 1.5.3.11), no gene assigned. PMID 9660774. Closed in the default model.
- 3alpha,7alpha-dihydroxy-5beta-cholestan-26-al + H+ + NADH → 5beta-cholestane-3alpha,7alpha,26-triol + NAD+ in the cytosol. MAR01684 (EC 1.1.1.1), encoded by ADHFE1 or ADH6 or ADH1A or ADH7 or ADH1B or ADH5 or ADH4 or ADH1C. PMID 5487878, 6338006, 6379302. Closed in the default model.
- 3alpha,7alpha-dihydroxy-5beta-cholestan-26-al + H2O + NAD+ → 3alpha,7alpha-dihydroxy-5beta-cholestanate + 2 H+ + NADH in the cytosol. MAR01692 (EC 1.2.1.3), encoded by ALDH3A2 or ALDH2 or ALDH1B1 or ALDH9A1 or ALDH7A1. PMID 11182138, 8155713, 9538213. Closed in the default model.
- 3alpha,7alpha-dihydroxy-5beta-cholestanate + ATP + CoA → 25(R)DHCA-CoA + AMP + PPi in the cytosol. MAR01697 (EC 6.2.1.28, 6.2.1.7), encoded by SLC27A5 or SLC27A2. PMID 10479480, 10749848, 11980911.
- 25(R)DHCA-CoA + CoA + O2 → chenodeoxycholoyl-CoA + H2O + propanoyl-CoA in the cytosol. Propionyl Coenzyme A C2-Trimethyltridecanoyltransferase (EC 2.3.1.154), no gene assigned. PMID 10706581. Closed in the default model.
- chenodeoxycholoyl-CoA + H2O → chenodiol + CoA + H+ in the cytosol. MAR01718 (EC 3.1.2.2), encoded by ACOT7 or ACOT2 or BAAT or ACOT4 or ACOT1 or ACOT6. PMID 11673457, 11454857, 10944470, 10817395. Closed in the default model.
- AMP + chenodeoxycholoyl-CoA + PPi ⇌ ATP + chenodiol + CoA in the cytosol. MAR01726 (EC 6.2.1.7), encoded by SLC27A5 or SLC27A2. PMID 10749848, 10884298, 15026425, 438652, 6173037.
- chenodiol + PAPS → H+ + PAP + sulfochenodeoxycholate in the cytosol. MAR01729 (EC 2.8.2.14), encoded by SULT2A1.
- H2O + sulfochenodeoxycholate → chenodiol + H+ + sulfate in the cytosol. MAR01730 (EC 3.1.6.2), encoded by STS. PMID 1606923, 10049998. Closed in the default model.
- 3alpha,7alpha-dihydroxy-5beta-cholestan-26-al + H2O + NADP+ → 3alpha,7alpha-dihydroxy-5beta-cholestanate + 2 H+ + NADPH in the cytosol. RE1807C (EC 5.3.3.8), no gene assigned. PMID 9660774. Closed in the default model.
- 7alpha-hydroxy-5beta-cholestan-3-one + H+ + NADH → 5beta-cholestane-3alpha,7alpha-diol + NAD+ in the cytosol. MAR01678 (EC 1.1.1.50), encoded by AKR1C4. PMID 1554355, 1591235, 3459552. Closed in the default model.
- 5beta-cholestane-3alpha,7alpha-diol + H+ + NADPH + O2 → 5beta-cholestane-3alpha,7alpha,26-triol + H2O + NADP+ in the mitochondria. MAR01682 (EC 1.14.13.15), encoded by CYP27A1. PMID 1708392, 2019602, 9660774. Closed in the default model.

Subsystem: Bile acid biosynthesis